Gut microbiome atlas model msp_0483: D-Glutamine and D-glutamate metabolism
Organism: Veillonella sp. CAG:933 (metagenomic species pangenome msp_0483)
3 reactions.
The model file names no subsystems; reactions are grouped by the subsystem or pathway that their identifiers have in BiGG, VMH, KEGG or MetaCyc, so a group may be only a fragment of its pathway.

1. L-Glutamate racemase, EC 5.1.1.3
   L-Glutamate <-> D-Glutamate  (cytosol)

2. UDP-N-acetylmuramoyl-L-alanine:D-glutamate ligase(ADP-forming), EC 6.3.2.9
   ATP + D-Glutamate + UDP-N-acetylmuramoyl-L-alanine -> ADP + Phosphate + H+ + UDP-N-acetylmuramoyl-L-alanyl-D-glutamate  (cytosol)

3. UDP-N-acetylmuramate:L-alanine ligase (ADP-forming), EC 6.3.2.8
   ATP + L-Alanine + UDP-MurNAc -> ADP + Phosphate + H+ + UDP-N-acetylmuramoyl-L-alanine  (cytosol)